One subsystem of AGORA2 Serratia rubidaea NBRC 103169, a genome-scale metabolic model of Serratia rubidaea NBRC 103169, version 2.01: 26 reactions and 36 genes.

1. gluconate 2-dehydrogenase (acceptor), EC 1.1.99.3
   FAD + D-gluconate => 2-Dehydro-D-gluconate + FADH2  (cytosol)
   Genes: (SR2_RS04310 or SR2_RS17315) or (SR2_RS04315 or SR2_RS17310) or SR2_RS04305

2. Deoxyribokinase, EC 2.7.1.15
   ATP + 2-deoxy-D-ribose => 2-deoxy-D-ribose 5-phosphate(2-) + ADP + H+  (cytosol)
   Genes: SR2_RS21690 or SR2_RS11630

3. 2-Deoxy-D-ribose-5-phosphate acetaldehyde-lyase, EC 4.1.2.4
   2-deoxy-D-ribose 5-phosphate(2-) <=> Acetaldehyde + Glyceraldehyde 3-phosphate  (cytosol)
   Genes: SR2_RS06315 or SR2_RS13210

4. Transaldolase, EC 2.2.1.2
   Glyceraldehyde 3-phosphate + Sedoheptulose 7-phosphate <=> D-Erythrose 4-phosphate + D-Fructose 6-phosphate  (cytosol)
   Genes: SR2_RS13345 or SR2_RS01910 or SR2_RS21885

5. Sedoheptulose 1,7-bisphosphate D-glyceraldehyde-3-phosphate-lyase, EC 4.1.2.13
   Sedoheptulose 1,7-bisphosphate <=> Dihydroxyacetone phosphate + D-Erythrose 4-phosphate  (cytosol)
   Genes: SR2_RS19400 or SR2_RS14705

6. Transketolase, EC 2.2.1.1
   D-Erythrose 4-phosphate + D-xylulose 5-phosphate(2-) <=> D-Fructose 6-phosphate + Glyceraldehyde 3-phosphate  (cytosol)
   Genes: SR2_RS22700 or (SR2_RS08460 or SR2_RS02220) or (SR2_RS08455 or SR2_RS02225)

7. Transketolase, EC 2.2.1.1
   alpha-D-Ribose 5-phosphate + D-xylulose 5-phosphate(2-) <=> Glyceraldehyde 3-phosphate + Sedoheptulose 7-phosphate  (cytosol)
   Genes: SR2_RS22700 or (SR2_RS02220 or SR2_RS08460) or (SR2_RS02225 or SR2_RS08455)

8. ATPSedoheptulose 7-phosphate 1-phosphotransferase, EC 2.7.1.11
   ATP + Sedoheptulose 7-phosphate => ADP + H+ + Sedoheptulose 1,7-bisphosphate  (cytosol)
   Genes: SR2_RS20405

9. 2-Deoxy-D-Ribose 1-Phosphate 1, 5-Phosphomutase Ec:5.4.2.7
   2-Deoxy-D-ribose 1-phosphate <=> 2-deoxy-D-ribose 5-phosphate(2-)  (cytosol)
   Genes: SR2_RS13225

10. beta-D-Glucose-6-phosphateNADP+ 1-oxoreductase, EC 1.1.1.49
   beta-D-glucose 6-phosphate + NADP+ <=> 6-phospho-D-glucono-1,5-lactone + H+ + NADPH  (cytosol)
   Genes: SR2_RS01350

11. 6-Phosphogluconolactonase, EC 3.1.1.31
   6-phospho-D-glucono-1,5-lactone + H2O => 6-Phospho-D-gluconate + H+  (cytosol)
   Genes: SR2_RS07880

12. 6-phosphogluconate dehydratase, EC 4.2.1.12
   6-Phospho-D-gluconate => 2-Dehydro-3-deoxy-D-gluconate 6-phosphate + H2O  (cytosol)
   Genes: SR2_RS17520

13. 2-dehydro-3-deoxy-phosphogluconate aldolase, EC 4.1.2.14
   2-Dehydro-3-deoxy-D-gluconate 6-phosphate => Glyceraldehyde 3-phosphate + Pyruvate  (cytosol)

14. Phosphogluconate Dehydrogenase, EC 1.1.1.351, 1.1.1.44
   6-Phospho-D-gluconate + NADP+ => CO2 + NADPH + D-ribulose 5-phosphate(2-)  (cytosol)
   Genes: SR2_RS06475

15. Ribulose 5-Phosphate 3-Epimerase, EC 5.1.3.1
   D-ribulose 5-phosphate(2-) <=> D-xylulose 5-phosphate(2-)  (cytosol)
   Genes: SR2_RS18800

16. Ribose-5-Phosphate Isomerase, EC 5.3.1.6
   alpha-D-Ribose 5-phosphate <=> D-ribulose 5-phosphate(2-)  (cytosol)
   Genes: SR2_RS19425 or SR2_RS21890

17. phosphogluconate dehydrogenase, NAD-dependent
   6-Phospho-D-gluconate + NAD+ => CO2 + NADH + D-ribulose 5-phosphate(2-)  (cytosol)
   Genes: SR2_RS06475

18. glucose 6-phosphate dehydrogenase
   D-Glucose 6-phosphate + NADP+ => 6-phospho-D-glucono-1,5-lactone + H+ + NADPH  (cytosol)
   Genes: SR2_RS01350

19. Glucose dehydrogenase (ubiquinone-8 as acceptor), periplasmatic
   D-glucose [periplasm] + H2O [periplasm] + Ubiquinone-8 [cytosol] => D-gluconate [periplasm] + H+ [periplasm] + Ubiquinol-8 [cytosol]

20. gluconokinase, EC 2.7.1.12
   ATP + D-gluconate => 6-Phospho-D-gluconate + ADP + H+  (cytosol)
   Genes: SR2_RS17510 or SR2_RS19010

21. Phosphopentomutase, EC 5.4.2.-, 5.4.2.2, 5.4.2.7
   alpha-D-Ribose 1-phosphate <=> alpha-D-Ribose 5-phosphate  (cytosol)
   Genes: SR2_RS13225

22. Phosphoribosylpyrophosphate Synthetase, EC 2.7.6.1
   ATP + alpha-D-Ribose 5-phosphate <=> AMP + H+ + 5-Phospho-alpha-D-ribose 1-diphosphate  (cytosol)
   Genes: SR2_RS18620 or SR2_RS01045

23. Ribokinase, EC 2.7.1.15
   ATP + D-ribose => ADP + H+ + alpha-D-Ribose 5-phosphate  (cytosol)
   Genes: SR2_RS21690 or SR2_RS11630

24. D-Ribulokinase, EC 2.7.1.47
   ATP + D-ribulose => ADP + H+ + D-ribulose 5-phosphate(2-)  (cytosol)
   Genes: SR2_RS01925 or SR2_RS17340

25. L-ribulokinase (L-ribulose), EC 2.7.1.16
   ATP + L-Ribulose => ADP + H+ + L-Ribulose 5-phosphate  (cytosol)
   Genes: SR2_RS01925

26. Xylulokinase, EC 2.7.1.17
   ATP + D-xylulose => ADP + H+ + D-xylulose 5-phosphate(2-)  (cytosol)
   Genes: SR2_RS16430 or SR2_RS11155

Subsystem: Pentose phosphate pathway